One subsystem of KBase model GCF_000016745.1, a genome-scale metabolic model of Geotalea uraniireducens Rf4: 3 reactions and 3 genes.
The model file names no subsystems; reactions are grouped by the subsystem or pathway that their identifiers have in BiGG, VMH, KEGG or MetaCyc, so a group may be only a fragment of its pathway.

1. (S)-3-Hydroxybutanoyl-CoA:NADP+ oxidoreductase, EC 1.1.1.157
   NADP + (S)-3-Hydroxybutyryl-CoA ⇌ NADPH + H+ + Acetoacetyl-CoA  (cytosol)
   Genes: GURA_RS15485

2. 4-Carboxymuconolactone carboxy-lyase, EC 4.1.1.44
   H+ + 4-Carboxymuconolactone → CO2 + 3-oxoadipate-enol-lactone  (cytosol)
   Genes: GURA_RS12815

3. 4-oxalocrotonate tautomerase, EC 5.3.2.-, 5.3.2.6
   2-Hydroxymuconate → 4-Oxalocrotonate  (cytosol)
   Genes: GURA_RS12550

Genes: GURA_RS15485, GURA_RS12815, GURA_RS12550

Subsystem: Benzoate degradation